Reactions with no subsystem in an organism or community that the file does not name (part 424 of 494)
Subsystem of ME_matrix_GlcAer_WT (opencobra/cobratoolbox), a genome-scale metabolic model of an organism or community that the file does not name. It holds 61636 reactions.

- 15 GTP C10H12N5O14P3 + 30 H2O + tl_term_b1603_15_rib_cplx2 -> 15 EF-G.GDP + 15 EF-Tu.GDP + 15 RF2_mono_inact + 15 RF3_mono.GDP_inact + 15 Rrf_mono_inact + 15 asn1_tRNA + 15 b1603 [aa] + b1603_mRNA_2 + 15 GDP C10H12N5O11P2 + 45 H+ + 45 Phosphate + 15 rib_70. tl_term_b1603_15_rib_RF2_2, no gene assigned.
- RF1_mono + RF3_mono.GDP + Rrf_mono + rib_70_elo2_b1603_1_cplx <-> tl_term_b1603_1_rib_cplx. tl_term_b1603_1_rib1, no gene assigned.
- GTP C10H12N5O14P3 + 2 H2O + tl_term_b1603_1_rib_cplx -> EF-G.GDP + EF-Tu.GDP + RF1_mono_inact + RF3_mono.GDP_inact + Rrf_mono_inact + asn1_tRNA + b1603 [aa] + b1603_mRNA_2 + GDP C10H12N5O11P2 + 3 H+ + 3 Phosphate + rib_70. tl_term_b1603_1_rib2, no gene assigned.
- RF2_mono + RF3_mono.GDP + Rrf_mono + rib_70_elo2_b1603_1_cplx <-> tl_term_b1603_1_rib_cplx2. tl_term_b1603_1_rib_RF2_1, no gene assigned.
- GTP C10H12N5O14P3 + 2 H2O + tl_term_b1603_1_rib_cplx2 -> EF-G.GDP + EF-Tu.GDP + RF2_mono_inact + RF3_mono.GDP_inact + Rrf_mono_inact + asn1_tRNA + b1603 [aa] + b1603_mRNA_2 + GDP C10H12N5O11P2 + 3 H+ + 3 Phosphate + rib_70. tl_term_b1603_1_rib_RF2_2, no gene assigned.
- 30 RF1_mono + 30 RF3_mono.GDP + 30 Rrf_mono + rib_70_elo2_b1603_30_cplx <-> tl_term_b1603_30_rib_cplx. tl_term_b1603_30_rib1, no gene assigned.
- 30 GTP C10H12N5O14P3 + 60 H2O + tl_term_b1603_30_rib_cplx -> 30 EF-G.GDP + 30 EF-Tu.GDP + 30 RF1_mono_inact + 30 RF3_mono.GDP_inact + 30 Rrf_mono_inact + 30 asn1_tRNA + 30 b1603 [aa] + b1603_mRNA_2 + 30 GDP C10H12N5O11P2 + 90 H+ + 90 Phosphate + 30 rib_70. tl_term_b1603_30_rib2, no gene assigned.
- 30 RF2_mono + 30 RF3_mono.GDP + 30 Rrf_mono + rib_70_elo2_b1603_30_cplx <-> tl_term_b1603_30_rib_cplx2. tl_term_b1603_30_rib_RF2_1, no gene assigned.
- 30 GTP C10H12N5O14P3 + 60 H2O + tl_term_b1603_30_rib_cplx2 -> 30 EF-G.GDP + 30 EF-Tu.GDP + 30 RF2_mono_inact + 30 RF3_mono.GDP_inact + 30 Rrf_mono_inact + 30 asn1_tRNA + 30 b1603 [aa] + b1603_mRNA_2 + 30 GDP C10H12N5O11P2 + 90 H+ + 90 Phosphate + 30 rib_70. tl_term_b1603_30_rib_RF2_2, no gene assigned.
- 13 RF1_mono + 13 RF3_mono.GDP + 13 Rrf_mono + rib_70_elo2_b1605_13_cplx <-> tl_term_b1605_13_rib_cplx. tl_term_b1605_13_rib1, no gene assigned.
- 13 GTP C10H12N5O14P3 + 26 H2O + tl_term_b1605_13_rib_cplx -> 13 EF-G.GDP + 13 EF-Tu.GDP + 13 RF1_mono_inact + 13 RF3_mono.GDP_inact + 13 Rrf_mono_inact + 13 b1605 [aa] + b1605_mRNA_2 + 13 GDP C10H12N5O11P2 + 13 glyT_tRNA + 39 H+ + 39 Phosphate + 13 rib_70. tl_term_b1605_13_rib2, no gene assigned.
- b1605_mRNA_2 -> b1605_mRNA_1 + b1605_min_slack + b1605_max_slack. b1605_CONV2, no gene assigned.
- 13 RF2_mono + 13 RF3_mono.GDP + 13 Rrf_mono + rib_70_elo2_b1605_13_cplx <-> tl_term_b1605_13_rib_cplx2. tl_term_b1605_13_rib_RF2_1, no gene assigned.
- 13 GTP C10H12N5O14P3 + 26 H2O + tl_term_b1605_13_rib_cplx2 -> 13 EF-G.GDP + 13 EF-Tu.GDP + 13 RF2_mono_inact + 13 RF3_mono.GDP_inact + 13 Rrf_mono_inact + 13 b1605 [aa] + b1605_mRNA_2 + 13 GDP C10H12N5O11P2 + 13 glyT_tRNA + 39 H+ + 39 Phosphate + 13 rib_70. tl_term_b1605_13_rib_RF2_2, no gene assigned.
- RF1_mono + RF3_mono.GDP + Rrf_mono + rib_70_elo2_b1605_1_cplx <-> tl_term_b1605_1_rib_cplx. tl_term_b1605_1_rib1, no gene assigned.
- GTP C10H12N5O14P3 + 2 H2O + tl_term_b1605_1_rib_cplx -> EF-G.GDP + EF-Tu.GDP + RF1_mono_inact + RF3_mono.GDP_inact + Rrf_mono_inact + b1605 [aa] + b1605_mRNA_2 + GDP C10H12N5O11P2 + glyT_tRNA + 3 H+ + 3 Phosphate + rib_70. tl_term_b1605_1_rib2, no gene assigned.
- RF2_mono + RF3_mono.GDP + Rrf_mono + rib_70_elo2_b1605_1_cplx <-> tl_term_b1605_1_rib_cplx2. tl_term_b1605_1_rib_RF2_1, no gene assigned.
- GTP C10H12N5O14P3 + 2 H2O + tl_term_b1605_1_rib_cplx2 -> EF-G.GDP + EF-Tu.GDP + RF2_mono_inact + RF3_mono.GDP_inact + Rrf_mono_inact + b1605 [aa] + b1605_mRNA_2 + GDP C10H12N5O11P2 + glyT_tRNA + 3 H+ + 3 Phosphate + rib_70. tl_term_b1605_1_rib_RF2_2, no gene assigned.
- 27 RF1_mono + 27 RF3_mono.GDP + 27 Rrf_mono + rib_70_elo2_b1605_27_cplx <-> tl_term_b1605_27_rib_cplx. tl_term_b1605_27_rib1, no gene assigned.
- 27 GTP C10H12N5O14P3 + 54 H2O + tl_term_b1605_27_rib_cplx -> 27 EF-G.GDP + 27 EF-Tu.GDP + 27 RF1_mono_inact + 27 RF3_mono.GDP_inact + 27 Rrf_mono_inact + 27 b1605 [aa] + b1605_mRNA_2 + 27 GDP C10H12N5O11P2 + 27 glyT_tRNA + 81 H+ + 81 Phosphate + 27 rib_70. tl_term_b1605_27_rib2, no gene assigned.
- 27 RF2_mono + 27 RF3_mono.GDP + 27 Rrf_mono + rib_70_elo2_b1605_27_cplx <-> tl_term_b1605_27_rib_cplx2. tl_term_b1605_27_rib_RF2_1, no gene assigned.
- 27 GTP C10H12N5O14P3 + 54 H2O + tl_term_b1605_27_rib_cplx2 -> 27 EF-G.GDP + 27 EF-Tu.GDP + 27 RF2_mono_inact + 27 RF3_mono.GDP_inact + 27 Rrf_mono_inact + 27 b1605 [aa] + b1605_mRNA_2 + 27 GDP C10H12N5O11P2 + 27 glyT_tRNA + 81 H+ + 81 Phosphate + 27 rib_70. tl_term_b1605_27_rib_RF2_2, no gene assigned.
- 14 RF1_mono + 14 RF3_mono.GDP + 14 Rrf_mono + rib_70_elo2_b1606_14_cplx <-> tl_term_b1606_14_rib_cplx. tl_term_b1606_14_rib1, no gene assigned.
- 14 GTP C10H12N5O14P3 + 28 H2O + tl_term_b1606_14_rib_cplx -> 14 EF-G.GDP + 14 EF-Tu.GDP + 14 RF1_mono_inact + 14 RF3_mono.GDP_inact + 14 Rrf_mono_inact + 14 arg1_tRNA + 14 b1606 [aa] + b1606_mRNA_2 + 14 GDP C10H12N5O11P2 + 42 H+ + 42 Phosphate + 14 rib_70. tl_term_b1606_14_rib2, no gene assigned.
- b1606_mRNA_2 -> b1606_mRNA_1 + b1606_min_slack + b1606_max_slack. b1606_CONV2, no gene assigned.
- 14 RF2_mono + 14 RF3_mono.GDP + 14 Rrf_mono + rib_70_elo2_b1606_14_cplx <-> tl_term_b1606_14_rib_cplx2. tl_term_b1606_14_rib_RF2_1, no gene assigned.
- 14 GTP C10H12N5O14P3 + 28 H2O + tl_term_b1606_14_rib_cplx2 -> 14 EF-G.GDP + 14 EF-Tu.GDP + 14 RF2_mono_inact + 14 RF3_mono.GDP_inact + 14 Rrf_mono_inact + 14 arg1_tRNA + 14 b1606 [aa] + b1606_mRNA_2 + 14 GDP C10H12N5O11P2 + 42 H+ + 42 Phosphate + 14 rib_70. tl_term_b1606_14_rib_RF2_2, no gene assigned.
- RF1_mono + RF3_mono.GDP + Rrf_mono + rib_70_elo2_b1606_1_cplx <-> tl_term_b1606_1_rib_cplx. tl_term_b1606_1_rib1, no gene assigned.
- GTP C10H12N5O14P3 + 2 H2O + tl_term_b1606_1_rib_cplx -> EF-G.GDP + EF-Tu.GDP + RF1_mono_inact + RF3_mono.GDP_inact + Rrf_mono_inact + arg1_tRNA + b1606 [aa] + b1606_mRNA_2 + GDP C10H12N5O11P2 + 3 H+ + 3 Phosphate + rib_70. tl_term_b1606_1_rib2, no gene assigned.
- RF2_mono + RF3_mono.GDP + Rrf_mono + rib_70_elo2_b1606_1_cplx <-> tl_term_b1606_1_rib_cplx2. tl_term_b1606_1_rib_RF2_1, no gene assigned.
- GTP C10H12N5O14P3 + 2 H2O + tl_term_b1606_1_rib_cplx2 -> EF-G.GDP + EF-Tu.GDP + RF2_mono_inact + RF3_mono.GDP_inact + Rrf_mono_inact + arg1_tRNA + b1606 [aa] + b1606_mRNA_2 + GDP C10H12N5O11P2 + 3 H+ + 3 Phosphate + rib_70. tl_term_b1606_1_rib_RF2_2, no gene assigned.
- 7 RF1_mono + 7 RF3_mono.GDP + 7 Rrf_mono + rib_70_elo2_b1606_7_cplx <-> tl_term_b1606_7_rib_cplx. tl_term_b1606_7_rib1, no gene assigned.
- 7 GTP C10H12N5O14P3 + 14 H2O + tl_term_b1606_7_rib_cplx -> 7 EF-G.GDP + 7 EF-Tu.GDP + 7 RF1_mono_inact + 7 RF3_mono.GDP_inact + 7 Rrf_mono_inact + 7 arg1_tRNA + 7 b1606 [aa] + b1606_mRNA_2 + 7 GDP C10H12N5O11P2 + 21 H+ + 21 Phosphate + 7 rib_70. tl_term_b1606_7_rib2, no gene assigned.
- 7 RF2_mono + 7 RF3_mono.GDP + 7 Rrf_mono + rib_70_elo2_b1606_7_cplx <-> tl_term_b1606_7_rib_cplx2. tl_term_b1606_7_rib_RF2_1, no gene assigned.
- 7 GTP C10H12N5O14P3 + 14 H2O + tl_term_b1606_7_rib_cplx2 -> 7 EF-G.GDP + 7 EF-Tu.GDP + 7 RF2_mono_inact + 7 RF3_mono.GDP_inact + 7 Rrf_mono_inact + 7 arg1_tRNA + 7 b1606 [aa] + b1606_mRNA_2 + 7 GDP C10H12N5O11P2 + 21 H+ + 21 Phosphate + 7 rib_70. tl_term_b1606_7_rib_RF2_2, no gene assigned.
- 13 RF1_mono + 13 RF3_mono.GDP + 13 Rrf_mono + rib_70_elo2_b1611_13_cplx <-> tl_term_b1611_13_rib_cplx. tl_term_b1611_13_rib1, no gene assigned.
- 13 GTP C10H12N5O14P3 + 26 H2O + tl_term_b1611_13_rib_cplx -> 13 EF-G.GDP + 13 EF-Tu.GDP + 13 RF1_mono_inact + 13 RF3_mono.GDP_inact + 13 Rrf_mono_inact + 13 arg1_tRNA + 13 b1611 [aa] + b1611_mRNA_2 + 13 GDP C10H12N5O11P2 + 39 H+ + 39 Phosphate + 13 rib_70. tl_term_b1611_13_rib2, no gene assigned.
- b1611_mRNA_2 -> b1611_mRNA_1 + b1611_min_slack + b1611_max_slack. b1611_CONV2, no gene assigned.
- 13 RF2_mono + 13 RF3_mono.GDP + 13 Rrf_mono + rib_70_elo2_b1611_13_cplx <-> tl_term_b1611_13_rib_cplx2. tl_term_b1611_13_rib_RF2_1, no gene assigned.
- 13 GTP C10H12N5O14P3 + 26 H2O + tl_term_b1611_13_rib_cplx2 -> 13 EF-G.GDP + 13 EF-Tu.GDP + 13 RF2_mono_inact + 13 RF3_mono.GDP_inact + 13 Rrf_mono_inact + 13 arg1_tRNA + 13 b1611 [aa] + b1611_mRNA_2 + 13 GDP C10H12N5O11P2 + 39 H+ + 39 Phosphate + 13 rib_70. tl_term_b1611_13_rib_RF2_2, no gene assigned.
- RF1_mono + RF3_mono.GDP + Rrf_mono + rib_70_elo2_b1611_1_cplx <-> tl_term_b1611_1_rib_cplx. tl_term_b1611_1_rib1, no gene assigned.
- GTP C10H12N5O14P3 + 2 H2O + tl_term_b1611_1_rib_cplx -> EF-G.GDP + EF-Tu.GDP + RF1_mono_inact + RF3_mono.GDP_inact + Rrf_mono_inact + arg1_tRNA + b1611 [aa] + b1611_mRNA_2 + GDP C10H12N5O11P2 + 3 H+ + 3 Phosphate + rib_70. tl_term_b1611_1_rib2, no gene assigned.
- RF2_mono + RF3_mono.GDP + Rrf_mono + rib_70_elo2_b1611_1_cplx <-> tl_term_b1611_1_rib_cplx2. tl_term_b1611_1_rib_RF2_1, no gene assigned.
- GTP C10H12N5O14P3 + 2 H2O + tl_term_b1611_1_rib_cplx2 -> EF-G.GDP + EF-Tu.GDP + RF2_mono_inact + RF3_mono.GDP_inact + Rrf_mono_inact + arg1_tRNA + b1611 [aa] + b1611_mRNA_2 + GDP C10H12N5O11P2 + 3 H+ + 3 Phosphate + rib_70. tl_term_b1611_1_rib_RF2_2, no gene assigned.
- 27 RF1_mono + 27 RF3_mono.GDP + 27 Rrf_mono + rib_70_elo2_b1611_27_cplx <-> tl_term_b1611_27_rib_cplx. tl_term_b1611_27_rib1, no gene assigned.
- 27 GTP C10H12N5O14P3 + 54 H2O + tl_term_b1611_27_rib_cplx -> 27 EF-G.GDP + 27 EF-Tu.GDP + 27 RF1_mono_inact + 27 RF3_mono.GDP_inact + 27 Rrf_mono_inact + 27 arg1_tRNA + 27 b1611 [aa] + b1611_mRNA_2 + 27 GDP C10H12N5O11P2 + 81 H+ + 81 Phosphate + 27 rib_70. tl_term_b1611_27_rib2, no gene assigned.
- 27 RF2_mono + 27 RF3_mono.GDP + 27 Rrf_mono + rib_70_elo2_b1611_27_cplx <-> tl_term_b1611_27_rib_cplx2. tl_term_b1611_27_rib_RF2_1, no gene assigned.
- 27 GTP C10H12N5O14P3 + 54 H2O + tl_term_b1611_27_rib_cplx2 -> 27 EF-G.GDP + 27 EF-Tu.GDP + 27 RF2_mono_inact + 27 RF3_mono.GDP_inact + 27 Rrf_mono_inact + 27 arg1_tRNA + 27 b1611 [aa] + b1611_mRNA_2 + 27 GDP C10H12N5O11P2 + 81 H+ + 81 Phosphate + 27 rib_70. tl_term_b1611_27_rib_RF2_2, no gene assigned.
- 16 RF1_mono + 16 RF3_mono.GDP + 16 Rrf_mono + rib_70_elo2_b1612_16_cplx <-> tl_term_b1612_16_rib_cplx. tl_term_b1612_16_rib1, no gene assigned.
- 16 GTP C10H12N5O14P3 + 32 H2O + tl_term_b1612_16_rib_cplx -> 16 EF-G.GDP + 16 EF-Tu.GDP + 16 RF1_mono_inact + 16 RF3_mono.GDP_inact + 16 Rrf_mono_inact + 16 b1612 [aa] + b1612_mRNA_2 + 16 GDP C10H12N5O11P2 + 48 H+ + 16 lys1_tRNA + 48 Phosphate + 16 rib_70. tl_term_b1612_16_rib2, no gene assigned.
- b1612_mRNA_2 -> b1612_mRNA_1 + b1612_min_slack + b1612_max_slack. b1612_CONV2, no gene assigned.
- 16 RF2_mono + 16 RF3_mono.GDP + 16 Rrf_mono + rib_70_elo2_b1612_16_cplx <-> tl_term_b1612_16_rib_cplx2. tl_term_b1612_16_rib_RF2_1, no gene assigned.
- 16 GTP C10H12N5O14P3 + 32 H2O + tl_term_b1612_16_rib_cplx2 -> 16 EF-G.GDP + 16 EF-Tu.GDP + 16 RF2_mono_inact + 16 RF3_mono.GDP_inact + 16 Rrf_mono_inact + 16 b1612 [aa] + b1612_mRNA_2 + 16 GDP C10H12N5O11P2 + 48 H+ + 16 lys1_tRNA + 48 Phosphate + 16 rib_70. tl_term_b1612_16_rib_RF2_2, no gene assigned.
- RF1_mono + RF3_mono.GDP + Rrf_mono + rib_70_elo2_b1612_1_cplx <-> tl_term_b1612_1_rib_cplx. tl_term_b1612_1_rib1, no gene assigned.
- GTP C10H12N5O14P3 + 2 H2O + tl_term_b1612_1_rib_cplx -> EF-G.GDP + EF-Tu.GDP + RF1_mono_inact + RF3_mono.GDP_inact + Rrf_mono_inact + b1612 [aa] + b1612_mRNA_2 + GDP C10H12N5O11P2 + 3 H+ + lys1_tRNA + 3 Phosphate + rib_70. tl_term_b1612_1_rib2, no gene assigned.
- RF2_mono + RF3_mono.GDP + Rrf_mono + rib_70_elo2_b1612_1_cplx <-> tl_term_b1612_1_rib_cplx2. tl_term_b1612_1_rib_RF2_1, no gene assigned.
- GTP C10H12N5O14P3 + 2 H2O + tl_term_b1612_1_rib_cplx2 -> EF-G.GDP + EF-Tu.GDP + RF2_mono_inact + RF3_mono.GDP_inact + Rrf_mono_inact + b1612 [aa] + b1612_mRNA_2 + GDP C10H12N5O11P2 + 3 H+ + lys1_tRNA + 3 Phosphate + rib_70. tl_term_b1612_1_rib_RF2_2, no gene assigned.
- 32 RF1_mono + 32 RF3_mono.GDP + 32 Rrf_mono + rib_70_elo2_b1612_32_cplx <-> tl_term_b1612_32_rib_cplx. tl_term_b1612_32_rib1, no gene assigned.
- 32 GTP C10H12N5O14P3 + 64 H2O + tl_term_b1612_32_rib_cplx -> 32 EF-G.GDP + 32 EF-Tu.GDP + 32 RF1_mono_inact + 32 RF3_mono.GDP_inact + 32 Rrf_mono_inact + 32 b1612 [aa] + b1612_mRNA_2 + 32 GDP C10H12N5O11P2 + 96 H+ + 32 lys1_tRNA + 96 Phosphate + 32 rib_70. tl_term_b1612_32_rib2, no gene assigned.
- 32 RF2_mono + 32 RF3_mono.GDP + 32 Rrf_mono + rib_70_elo2_b1612_32_cplx <-> tl_term_b1612_32_rib_cplx2. tl_term_b1612_32_rib_RF2_1, no gene assigned.
- 32 GTP C10H12N5O14P3 + 64 H2O + tl_term_b1612_32_rib_cplx2 -> 32 EF-G.GDP + 32 EF-Tu.GDP + 32 RF2_mono_inact + 32 RF3_mono.GDP_inact + 32 Rrf_mono_inact + 32 b1612 [aa] + b1612_mRNA_2 + 32 GDP C10H12N5O11P2 + 96 H+ + 32 lys1_tRNA + 96 Phosphate + 32 rib_70. tl_term_b1612_32_rib_RF2_2, no gene assigned.
- 11 RF1_mono + 11 RF3_mono.GDP + 11 Rrf_mono + rib_70_elo2_b1613_11_cplx <-> tl_term_b1613_11_rib_cplx. tl_term_b1613_11_rib1, no gene assigned.
- 11 GTP C10H12N5O14P3 + 22 H2O + tl_term_b1613_11_rib_cplx -> 11 EF-G.GDP + 11 EF-Tu.GDP + 11 RF1_mono_inact + 11 RF3_mono.GDP_inact + 11 Rrf_mono_inact + 11 b1613 [aa] + b1613_mRNA_2 + 11 GDP C10H12N5O11P2 + 33 H+ + 11 leu1_tRNA + 33 Phosphate + 11 rib_70. tl_term_b1613_11_rib2, no gene assigned.
- b1613_mRNA_2 -> b1613_mRNA_1 + b1613_min_slack + b1613_max_slack. b1613_CONV2, no gene assigned.
- 11 RF2_mono + 11 RF3_mono.GDP + 11 Rrf_mono + rib_70_elo2_b1613_11_cplx <-> tl_term_b1613_11_rib_cplx2. tl_term_b1613_11_rib_RF2_1, no gene assigned.
- 11 GTP C10H12N5O14P3 + 22 H2O + tl_term_b1613_11_rib_cplx2 -> 11 EF-G.GDP + 11 EF-Tu.GDP + 11 RF2_mono_inact + 11 RF3_mono.GDP_inact + 11 Rrf_mono_inact + 11 b1613 [aa] + b1613_mRNA_2 + 11 GDP C10H12N5O11P2 + 33 H+ + 11 leu1_tRNA + 33 Phosphate + 11 rib_70. tl_term_b1613_11_rib_RF2_2, no gene assigned.
- RF1_mono + RF3_mono.GDP + Rrf_mono + rib_70_elo2_b1613_1_cplx <-> tl_term_b1613_1_rib_cplx. tl_term_b1613_1_rib1, no gene assigned.
- GTP C10H12N5O14P3 + 2 H2O + tl_term_b1613_1_rib_cplx -> EF-G.GDP + EF-Tu.GDP + RF1_mono_inact + RF3_mono.GDP_inact + Rrf_mono_inact + b1613 [aa] + b1613_mRNA_2 + GDP C10H12N5O11P2 + 3 H+ + leu1_tRNA + 3 Phosphate + rib_70. tl_term_b1613_1_rib2, no gene assigned.
- RF2_mono + RF3_mono.GDP + Rrf_mono + rib_70_elo2_b1613_1_cplx <-> tl_term_b1613_1_rib_cplx2. tl_term_b1613_1_rib_RF2_1, no gene assigned.
- GTP C10H12N5O14P3 + 2 H2O + tl_term_b1613_1_rib_cplx2 -> EF-G.GDP + EF-Tu.GDP + RF2_mono_inact + RF3_mono.GDP_inact + Rrf_mono_inact + b1613 [aa] + b1613_mRNA_2 + GDP C10H12N5O11P2 + 3 H+ + leu1_tRNA + 3 Phosphate + rib_70. tl_term_b1613_1_rib_RF2_2, no gene assigned.
- 23 RF1_mono + 23 RF3_mono.GDP + 23 Rrf_mono + rib_70_elo2_b1613_23_cplx <-> tl_term_b1613_23_rib_cplx. tl_term_b1613_23_rib1, no gene assigned.
- 23 GTP C10H12N5O14P3 + 46 H2O + tl_term_b1613_23_rib_cplx -> 23 EF-G.GDP + 23 EF-Tu.GDP + 23 RF1_mono_inact + 23 RF3_mono.GDP_inact + 23 Rrf_mono_inact + 23 b1613 [aa] + b1613_mRNA_2 + 23 GDP C10H12N5O11P2 + 69 H+ + 23 leu1_tRNA + 69 Phosphate + 23 rib_70. tl_term_b1613_23_rib2, no gene assigned.
- 23 RF2_mono + 23 RF3_mono.GDP + 23 Rrf_mono + rib_70_elo2_b1613_23_cplx <-> tl_term_b1613_23_rib_cplx2. tl_term_b1613_23_rib_RF2_1, no gene assigned.
- 23 GTP C10H12N5O14P3 + 46 H2O + tl_term_b1613_23_rib_cplx2 -> 23 EF-G.GDP + 23 EF-Tu.GDP + 23 RF2_mono_inact + 23 RF3_mono.GDP_inact + 23 Rrf_mono_inact + 23 b1613 [aa] + b1613_mRNA_2 + 23 GDP C10H12N5O11P2 + 69 H+ + 23 leu1_tRNA + 69 Phosphate + 23 rib_70. tl_term_b1613_23_rib_RF2_2, no gene assigned.
- 15 RF1_mono + 15 RF3_mono.GDP + 15 Rrf_mono + rib_70_elo2_b1621_15_cplx <-> tl_term_b1621_15_rib_cplx. tl_term_b1621_15_rib1, no gene assigned.
- 15 GTP C10H12N5O14P3 + 30 H2O + tl_term_b1621_15_rib_cplx -> 15 EF-G.GDP + 15 EF-Tu.GDP + 15 RF1_mono_inact + 15 RF3_mono.GDP_inact + 15 Rrf_mono_inact + 15 ala1_tRNA + 15 b1621 [aa] + b1621_mRNA_2 + 15 GDP C10H12N5O11P2 + 45 H+ + 45 Phosphate + 15 rib_70. tl_term_b1621_15_rib2, no gene assigned.
- b1621_mRNA_2 -> b1621_mRNA_1 + b1621_min_slack + b1621_max_slack. b1621_CONV2, no gene assigned.
- 15 RF2_mono + 15 RF3_mono.GDP + 15 Rrf_mono + rib_70_elo2_b1621_15_cplx <-> tl_term_b1621_15_rib_cplx2. tl_term_b1621_15_rib_RF2_1, no gene assigned.
- 15 GTP C10H12N5O14P3 + 30 H2O + tl_term_b1621_15_rib_cplx2 -> 15 EF-G.GDP + 15 EF-Tu.GDP + 15 RF2_mono_inact + 15 RF3_mono.GDP_inact + 15 Rrf_mono_inact + 15 ala1_tRNA + 15 b1621 [aa] + b1621_mRNA_2 + 15 GDP C10H12N5O11P2 + 45 H+ + 45 Phosphate + 15 rib_70. tl_term_b1621_15_rib_RF2_2, no gene assigned.
- RF1_mono + RF3_mono.GDP + Rrf_mono + rib_70_elo2_b1621_1_cplx <-> tl_term_b1621_1_rib_cplx. tl_term_b1621_1_rib1, no gene assigned.
- GTP C10H12N5O14P3 + 2 H2O + tl_term_b1621_1_rib_cplx -> EF-G.GDP + EF-Tu.GDP + RF1_mono_inact + RF3_mono.GDP_inact + Rrf_mono_inact + ala1_tRNA + b1621 [aa] + b1621_mRNA_2 + GDP C10H12N5O11P2 + 3 H+ + 3 Phosphate + rib_70. tl_term_b1621_1_rib2, no gene assigned.
- RF2_mono + RF3_mono.GDP + Rrf_mono + rib_70_elo2_b1621_1_cplx <-> tl_term_b1621_1_rib_cplx2. tl_term_b1621_1_rib_RF2_1, no gene assigned.
- GTP C10H12N5O14P3 + 2 H2O + tl_term_b1621_1_rib_cplx2 -> EF-G.GDP + EF-Tu.GDP + RF2_mono_inact + RF3_mono.GDP_inact + Rrf_mono_inact + ala1_tRNA + b1621 [aa] + b1621_mRNA_2 + GDP C10H12N5O11P2 + 3 H+ + 3 Phosphate + rib_70. tl_term_b1621_1_rib_RF2_2, no gene assigned.
- 31 RF1_mono + 31 RF3_mono.GDP + 31 Rrf_mono + rib_70_elo2_b1621_31_cplx <-> tl_term_b1621_31_rib_cplx. tl_term_b1621_31_rib1, no gene assigned.
- 31 GTP C10H12N5O14P3 + 62 H2O + tl_term_b1621_31_rib_cplx -> 31 EF-G.GDP + 31 EF-Tu.GDP + 31 RF1_mono_inact + 31 RF3_mono.GDP_inact + 31 Rrf_mono_inact + 31 ala1_tRNA + 31 b1621 [aa] + b1621_mRNA_2 + 31 GDP C10H12N5O11P2 + 93 H+ + 93 Phosphate + 31 rib_70. tl_term_b1621_31_rib2, no gene assigned.
- 31 RF2_mono + 31 RF3_mono.GDP + 31 Rrf_mono + rib_70_elo2_b1621_31_cplx <-> tl_term_b1621_31_rib_cplx2. tl_term_b1621_31_rib_RF2_1, no gene assigned.
- 31 GTP C10H12N5O14P3 + 62 H2O + tl_term_b1621_31_rib_cplx2 -> 31 EF-G.GDP + 31 EF-Tu.GDP + 31 RF2_mono_inact + 31 RF3_mono.GDP_inact + 31 Rrf_mono_inact + 31 ala1_tRNA + 31 b1621 [aa] + b1621_mRNA_2 + 31 GDP C10H12N5O11P2 + 93 H+ + 93 Phosphate + 31 rib_70. tl_term_b1621_31_rib_RF2_2, no gene assigned.
- 11 RF1_mono + 11 RF3_mono.GDP + 11 Rrf_mono + rib_70_elo2_b1622_11_cplx <-> tl_term_b1622_11_rib_cplx. tl_term_b1622_11_rib1, no gene assigned.
- 11 GTP C10H12N5O14P3 + 22 H2O + tl_term_b1622_11_rib_cplx -> 11 EF-G.GDP + 11 EF-Tu.GDP + 11 RF1_mono_inact + 11 RF3_mono.GDP_inact + 11 Rrf_mono_inact + 11 arg1_tRNA + 11 b1622 [aa] + b1622_mRNA_2 + 11 GDP C10H12N5O11P2 + 33 H+ + 33 Phosphate + 11 rib_70. tl_term_b1622_11_rib2, no gene assigned.
- b1622_mRNA_2 -> b1622_mRNA_1 + b1622_min_slack + b1622_max_slack. b1622_CONV2, no gene assigned.
- 11 RF2_mono + 11 RF3_mono.GDP + 11 Rrf_mono + rib_70_elo2_b1622_11_cplx <-> tl_term_b1622_11_rib_cplx2. tl_term_b1622_11_rib_RF2_1, no gene assigned.
- 11 GTP C10H12N5O14P3 + 22 H2O + tl_term_b1622_11_rib_cplx2 -> 11 EF-G.GDP + 11 EF-Tu.GDP + 11 RF2_mono_inact + 11 RF3_mono.GDP_inact + 11 Rrf_mono_inact + 11 arg1_tRNA + 11 b1622 [aa] + b1622_mRNA_2 + 11 GDP C10H12N5O11P2 + 33 H+ + 33 Phosphate + 11 rib_70. tl_term_b1622_11_rib_RF2_2, no gene assigned.
- RF1_mono + RF3_mono.GDP + Rrf_mono + rib_70_elo2_b1622_1_cplx <-> tl_term_b1622_1_rib_cplx. tl_term_b1622_1_rib1, no gene assigned.
- GTP C10H12N5O14P3 + 2 H2O + tl_term_b1622_1_rib_cplx -> EF-G.GDP + EF-Tu.GDP + RF1_mono_inact + RF3_mono.GDP_inact + Rrf_mono_inact + arg1_tRNA + b1622 [aa] + b1622_mRNA_2 + GDP C10H12N5O11P2 + 3 H+ + 3 Phosphate + rib_70. tl_term_b1622_1_rib2, no gene assigned.
- RF2_mono + RF3_mono.GDP + Rrf_mono + rib_70_elo2_b1622_1_cplx <-> tl_term_b1622_1_rib_cplx2. tl_term_b1622_1_rib_RF2_1, no gene assigned.
- GTP C10H12N5O14P3 + 2 H2O + tl_term_b1622_1_rib_cplx2 -> EF-G.GDP + EF-Tu.GDP + RF2_mono_inact + RF3_mono.GDP_inact + Rrf_mono_inact + arg1_tRNA + b1622 [aa] + b1622_mRNA_2 + GDP C10H12N5O11P2 + 3 H+ + 3 Phosphate + rib_70. tl_term_b1622_1_rib_RF2_2, no gene assigned.
- 22 RF1_mono + 22 RF3_mono.GDP + 22 Rrf_mono + rib_70_elo2_b1622_22_cplx <-> tl_term_b1622_22_rib_cplx. tl_term_b1622_22_rib1, no gene assigned.
- 22 GTP C10H12N5O14P3 + 44 H2O + tl_term_b1622_22_rib_cplx -> 22 EF-G.GDP + 22 EF-Tu.GDP + 22 RF1_mono_inact + 22 RF3_mono.GDP_inact + 22 Rrf_mono_inact + 22 arg1_tRNA + 22 b1622 [aa] + b1622_mRNA_2 + 22 GDP C10H12N5O11P2 + 66 H+ + 66 Phosphate + 22 rib_70. tl_term_b1622_22_rib2, no gene assigned.
- 22 RF2_mono + 22 RF3_mono.GDP + 22 Rrf_mono + rib_70_elo2_b1622_22_cplx <-> tl_term_b1622_22_rib_cplx2. tl_term_b1622_22_rib_RF2_1, no gene assigned.
- 22 GTP C10H12N5O14P3 + 44 H2O + tl_term_b1622_22_rib_cplx2 -> 22 EF-G.GDP + 22 EF-Tu.GDP + 22 RF2_mono_inact + 22 RF3_mono.GDP_inact + 22 Rrf_mono_inact + 22 arg1_tRNA + 22 b1622 [aa] + b1622_mRNA_2 + 22 GDP C10H12N5O11P2 + 66 H+ + 66 Phosphate + 22 rib_70. tl_term_b1622_22_rib_RF2_2, no gene assigned.
- 19 RF1_mono + 19 RF3_mono.GDP + 19 Rrf_mono + rib_70_elo2_b1623_19_cplx <-> tl_term_b1623_19_rib_cplx. tl_term_b1623_19_rib1, no gene assigned.
- 19 GTP C10H12N5O14P3 + 38 H2O + tl_term_b1623_19_rib_cplx -> 19 EF-G.GDP + 19 EF-Tu.GDP + 19 RF1_mono_inact + 19 RF3_mono.GDP_inact + 19 Rrf_mono_inact + 19 b1623 [aa] + b1623_mRNA_2 + 19 GDP C10H12N5O11P2 + 57 H+ + 19 lys1_tRNA + 57 Phosphate + 19 rib_70. tl_term_b1623_19_rib2, no gene assigned.
- b1623_mRNA_2 -> b1623_mRNA_1 + b1623_min_slack + b1623_max_slack. b1623_CONV2, no gene assigned.
- 19 RF2_mono + 19 RF3_mono.GDP + 19 Rrf_mono + rib_70_elo2_b1623_19_cplx <-> tl_term_b1623_19_rib_cplx2. tl_term_b1623_19_rib_RF2_1, no gene assigned.
- 19 GTP C10H12N5O14P3 + 38 H2O + tl_term_b1623_19_rib_cplx2 -> 19 EF-G.GDP + 19 EF-Tu.GDP + 19 RF2_mono_inact + 19 RF3_mono.GDP_inact + 19 Rrf_mono_inact + 19 b1623 [aa] + b1623_mRNA_2 + 19 GDP C10H12N5O11P2 + 57 H+ + 19 lys1_tRNA + 57 Phosphate + 19 rib_70. tl_term_b1623_19_rib_RF2_2, no gene assigned.
- RF1_mono + RF3_mono.GDP + Rrf_mono + rib_70_elo2_b1623_1_cplx <-> tl_term_b1623_1_rib_cplx. tl_term_b1623_1_rib1, no gene assigned.
- GTP C10H12N5O14P3 + 2 H2O + tl_term_b1623_1_rib_cplx -> EF-G.GDP + EF-Tu.GDP + RF1_mono_inact + RF3_mono.GDP_inact + Rrf_mono_inact + b1623 [aa] + b1623_mRNA_2 + GDP C10H12N5O11P2 + 3 H+ + lys1_tRNA + 3 Phosphate + rib_70. tl_term_b1623_1_rib2, no gene assigned.
- RF2_mono + RF3_mono.GDP + Rrf_mono + rib_70_elo2_b1623_1_cplx <-> tl_term_b1623_1_rib_cplx2. tl_term_b1623_1_rib_RF2_1, no gene assigned.
- GTP C10H12N5O14P3 + 2 H2O + tl_term_b1623_1_rib_cplx2 -> EF-G.GDP + EF-Tu.GDP + RF2_mono_inact + RF3_mono.GDP_inact + Rrf_mono_inact + b1623 [aa] + b1623_mRNA_2 + GDP C10H12N5O11P2 + 3 H+ + lys1_tRNA + 3 Phosphate + rib_70. tl_term_b1623_1_rib_RF2_2, no gene assigned.
- 9 RF1_mono + 9 RF3_mono.GDP + 9 Rrf_mono + rib_70_elo2_b1623_9_cplx <-> tl_term_b1623_9_rib_cplx. tl_term_b1623_9_rib1, no gene assigned.
- 9 GTP C10H12N5O14P3 + 18 H2O + tl_term_b1623_9_rib_cplx -> 9 EF-G.GDP + 9 EF-Tu.GDP + 9 RF1_mono_inact + 9 RF3_mono.GDP_inact + 9 Rrf_mono_inact + 9 b1623 [aa] + b1623_mRNA_2 + 9 GDP C10H12N5O11P2 + 27 H+ + 9 lys1_tRNA + 27 Phosphate + 9 rib_70. tl_term_b1623_9_rib2, no gene assigned.
- 9 RF2_mono + 9 RF3_mono.GDP + 9 Rrf_mono + rib_70_elo2_b1623_9_cplx <-> tl_term_b1623_9_rib_cplx2. tl_term_b1623_9_rib_RF2_1, no gene assigned.
- 9 GTP C10H12N5O14P3 + 18 H2O + tl_term_b1623_9_rib_cplx2 -> 9 EF-G.GDP + 9 EF-Tu.GDP + 9 RF2_mono_inact + 9 RF3_mono.GDP_inact + 9 Rrf_mono_inact + 9 b1623 [aa] + b1623_mRNA_2 + 9 GDP C10H12N5O11P2 + 27 H+ + 9 lys1_tRNA + 27 Phosphate + 9 rib_70. tl_term_b1623_9_rib_RF2_2, no gene assigned.
- 16 RF1_mono + 16 RF3_mono.GDP + 16 Rrf_mono + rib_70_elo2_b1636_16_cplx <-> tl_term_b1636_16_rib_cplx. tl_term_b1636_16_rib1, no gene assigned.
- 16 GTP C10H12N5O14P3 + 32 H2O + tl_term_b1636_16_rib_cplx -> 16 EF-G.GDP + 16 EF-Tu.GDP + 16 RF1_mono_inact + 16 RF3_mono.GDP_inact + 16 Rrf_mono_inact + 16 b1636 [aa] + b1636_mRNA_2 + 16 GDP C10H12N5O11P2 + 48 H+ + 16 leuU_tRNA + 48 Phosphate + 16 rib_70. tl_term_b1636_16_rib2, no gene assigned.
- b1636_mRNA_2 -> b1636_mRNA_1 + b1636_min_slack + b1636_max_slack. b1636_CONV2, no gene assigned.
- RF1_mono + RF3_mono.GDP + Rrf_mono + rib_70_elo2_b1636_1_cplx <-> tl_term_b1636_1_rib_cplx. tl_term_b1636_1_rib1, no gene assigned.
- GTP C10H12N5O14P3 + 2 H2O + tl_term_b1636_1_rib_cplx -> EF-G.GDP + EF-Tu.GDP + RF1_mono_inact + RF3_mono.GDP_inact + Rrf_mono_inact + b1636 [aa] + b1636_mRNA_2 + GDP C10H12N5O11P2 + 3 H+ + leuU_tRNA + 3 Phosphate + rib_70. tl_term_b1636_1_rib2, no gene assigned.
- 8 RF1_mono + 8 RF3_mono.GDP + 8 Rrf_mono + rib_70_elo2_b1636_8_cplx <-> tl_term_b1636_8_rib_cplx. tl_term_b1636_8_rib1, no gene assigned.
- 8 GTP C10H12N5O14P3 + 16 H2O + tl_term_b1636_8_rib_cplx -> 8 EF-G.GDP + 8 EF-Tu.GDP + 8 RF1_mono_inact + 8 RF3_mono.GDP_inact + 8 Rrf_mono_inact + 8 b1636 [aa] + b1636_mRNA_2 + 8 GDP C10H12N5O11P2 + 24 H+ + 8 leuU_tRNA + 24 Phosphate + 8 rib_70. tl_term_b1636_8_rib2, no gene assigned.
- 12 RF1_mono + 12 RF3_mono.GDP + 12 Rrf_mono + rib_70_elo2_b1637_12_cplx <-> tl_term_b1637_12_rib_cplx. tl_term_b1637_12_rib1, no gene assigned.
- 12 GTP C10H12N5O14P3 + 24 H2O + tl_term_b1637_12_rib_cplx -> 12 EF-G.GDP + 12 EF-Tu.GDP + 12 RF1_mono_inact + 12 RF3_mono.GDP_inact + 12 Rrf_mono_inact + 12 b1637 [aa] + b1637_mRNA_2 + 12 GDP C10H12N5O11P2 + 36 H+ + 12 lys1_tRNA + 36 Phosphate + 12 rib_70. tl_term_b1637_12_rib2, no gene assigned.
- b1637_mRNA_2 -> b1637_mRNA_1 + b1637_min_slack + b1637_max_slack. b1637_CONV2, no gene assigned.
- 12 RF2_mono + 12 RF3_mono.GDP + 12 Rrf_mono + rib_70_elo2_b1637_12_cplx <-> tl_term_b1637_12_rib_cplx2. tl_term_b1637_12_rib_RF2_1, no gene assigned.
- 12 GTP C10H12N5O14P3 + 24 H2O + tl_term_b1637_12_rib_cplx2 -> 12 EF-G.GDP + 12 EF-Tu.GDP + 12 RF2_mono_inact + 12 RF3_mono.GDP_inact + 12 Rrf_mono_inact + 12 b1637 [aa] + b1637_mRNA_2 + 12 GDP C10H12N5O11P2 + 36 H+ + 12 lys1_tRNA + 36 Phosphate + 12 rib_70. tl_term_b1637_12_rib_RF2_2, no gene assigned.
- RF1_mono + RF3_mono.GDP + Rrf_mono + rib_70_elo2_b1637_1_cplx <-> tl_term_b1637_1_rib_cplx. tl_term_b1637_1_rib1, no gene assigned.
- GTP C10H12N5O14P3 + 2 H2O + tl_term_b1637_1_rib_cplx -> EF-G.GDP + EF-Tu.GDP + RF1_mono_inact + RF3_mono.GDP_inact + Rrf_mono_inact + b1637 [aa] + b1637_mRNA_2 + GDP C10H12N5O11P2 + 3 H+ + lys1_tRNA + 3 Phosphate + rib_70. tl_term_b1637_1_rib2, no gene assigned.
- RF2_mono + RF3_mono.GDP + Rrf_mono + rib_70_elo2_b1637_1_cplx <-> tl_term_b1637_1_rib_cplx2. tl_term_b1637_1_rib_RF2_1, no gene assigned.
- GTP C10H12N5O14P3 + 2 H2O + tl_term_b1637_1_rib_cplx2 -> EF-G.GDP + EF-Tu.GDP + RF2_mono_inact + RF3_mono.GDP_inact + Rrf_mono_inact + b1637 [aa] + b1637_mRNA_2 + GDP C10H12N5O11P2 + 3 H+ + lys1_tRNA + 3 Phosphate + rib_70. tl_term_b1637_1_rib_RF2_2, no gene assigned.
- 24 RF1_mono + 24 RF3_mono.GDP + 24 Rrf_mono + rib_70_elo2_b1637_24_cplx <-> tl_term_b1637_24_rib_cplx. tl_term_b1637_24_rib1, no gene assigned.
- 24 GTP C10H12N5O14P3 + 48 H2O + tl_term_b1637_24_rib_cplx -> 24 EF-G.GDP + 24 EF-Tu.GDP + 24 RF1_mono_inact + 24 RF3_mono.GDP_inact + 24 Rrf_mono_inact + 24 b1637 [aa] + b1637_mRNA_2 + 24 GDP C10H12N5O11P2 + 72 H+ + 24 lys1_tRNA + 72 Phosphate + 24 rib_70. tl_term_b1637_24_rib2, no gene assigned.
- 24 RF2_mono + 24 RF3_mono.GDP + 24 Rrf_mono + rib_70_elo2_b1637_24_cplx <-> tl_term_b1637_24_rib_cplx2. tl_term_b1637_24_rib_RF2_1, no gene assigned.
- 24 GTP C10H12N5O14P3 + 48 H2O + tl_term_b1637_24_rib_cplx2 -> 24 EF-G.GDP + 24 EF-Tu.GDP + 24 RF2_mono_inact + 24 RF3_mono.GDP_inact + 24 Rrf_mono_inact + 24 b1637 [aa] + b1637_mRNA_2 + 24 GDP C10H12N5O11P2 + 72 H+ + 24 lys1_tRNA + 72 Phosphate + 24 rib_70. tl_term_b1637_24_rib_RF2_2, no gene assigned.
- 12 RF1_mono + 12 RF3_mono.GDP + 12 Rrf_mono + rib_70_elo2_b1638_12_cplx <-> tl_term_b1638_12_rib_cplx. tl_term_b1638_12_rib1, no gene assigned.
- 12 GTP C10H12N5O14P3 + 24 H2O + tl_term_b1638_12_rib_cplx -> 12 EF-G.GDP + 12 EF-Tu.GDP + 12 RF1_mono_inact + 12 RF3_mono.GDP_inact + 12 Rrf_mono_inact + 12 b1638 [aa] + b1638_mRNA_2 + 12 GDP C10H12N5O11P2 + 36 H+ + 36 Phosphate + 12 proL_tRNA + 12 rib_70. tl_term_b1638_12_rib2, no gene assigned.
- b1638_mRNA_2 -> b1638_mRNA_1 + b1638_min_slack + b1638_max_slack. b1638_CONV2, no gene assigned.
- RF1_mono + RF3_mono.GDP + Rrf_mono + rib_70_elo2_b1638_1_cplx <-> tl_term_b1638_1_rib_cplx. tl_term_b1638_1_rib1, no gene assigned.
- GTP C10H12N5O14P3 + 2 H2O + tl_term_b1638_1_rib_cplx -> EF-G.GDP + EF-Tu.GDP + RF1_mono_inact + RF3_mono.GDP_inact + Rrf_mono_inact + b1638 [aa] + b1638_mRNA_2 + GDP C10H12N5O11P2 + 3 H+ + 3 Phosphate + proL_tRNA + rib_70. tl_term_b1638_1_rib2, no gene assigned.
- 6 RF1_mono + 6 RF3_mono.GDP + 6 Rrf_mono + rib_70_elo2_b1638_6_cplx <-> tl_term_b1638_6_rib_cplx. tl_term_b1638_6_rib1, no gene assigned.
- 6 GTP C10H12N5O14P3 + 12 H2O + tl_term_b1638_6_rib_cplx -> 6 EF-G.GDP + 6 EF-Tu.GDP + 6 RF1_mono_inact + 6 RF3_mono.GDP_inact + 6 Rrf_mono_inact + 6 b1638 [aa] + b1638_mRNA_2 + 6 GDP C10H12N5O11P2 + 18 H+ + 18 Phosphate + 6 proL_tRNA + 6 rib_70. tl_term_b1638_6_rib2, no gene assigned.
- 10 RF1_mono + 10 RF3_mono.GDP + 10 Rrf_mono + rib_70_elo2_b1640_10_cplx <-> tl_term_b1640_10_rib_cplx. tl_term_b1640_10_rib1, no gene assigned.
- 10 GTP C10H12N5O14P3 + 20 H2O + tl_term_b1640_10_rib_cplx -> 10 EF-G.GDP + 10 EF-Tu.GDP + 10 RF1_mono_inact + 10 RF3_mono.GDP_inact + 10 Rrf_mono_inact + 10 b1640 [aa] + b1640_mRNA_2 + 10 GDP C10H12N5O11P2 + 30 H+ + 30 Phosphate + 10 pro1_tRNA + 10 rib_70. tl_term_b1640_10_rib2, no gene assigned.
- b1640_mRNA_2 -> b1640_mRNA_1 + b1640_min_slack + b1640_max_slack. b1640_CONV2, no gene assigned.
- RF1_mono + RF3_mono.GDP + Rrf_mono + rib_70_elo2_b1640_1_cplx <-> tl_term_b1640_1_rib_cplx. tl_term_b1640_1_rib1, no gene assigned.
- GTP C10H12N5O14P3 + 2 H2O + tl_term_b1640_1_rib_cplx -> EF-G.GDP + EF-Tu.GDP + RF1_mono_inact + RF3_mono.GDP_inact + Rrf_mono_inact + b1640 [aa] + b1640_mRNA_2 + GDP C10H12N5O11P2 + 3 H+ + 3 Phosphate + pro1_tRNA + rib_70. tl_term_b1640_1_rib2, no gene assigned.
- 21 RF1_mono + 21 RF3_mono.GDP + 21 Rrf_mono + rib_70_elo2_b1640_21_cplx <-> tl_term_b1640_21_rib_cplx. tl_term_b1640_21_rib1, no gene assigned.
- 21 GTP C10H12N5O14P3 + 42 H2O + tl_term_b1640_21_rib_cplx -> 21 EF-G.GDP + 21 EF-Tu.GDP + 21 RF1_mono_inact + 21 RF3_mono.GDP_inact + 21 Rrf_mono_inact + 21 b1640 [aa] + b1640_mRNA_2 + 21 GDP C10H12N5O11P2 + 63 H+ + 63 Phosphate + 21 pro1_tRNA + 21 rib_70. tl_term_b1640_21_rib2, no gene assigned.
- 10 RF1_mono + 10 RF3_mono.GDP + 10 Rrf_mono + rib_70_elo2_b1646_10_cplx <-> tl_term_b1646_10_rib_cplx. tl_term_b1646_10_rib1, no gene assigned.
- 10 GTP C10H12N5O14P3 + 20 H2O + tl_term_b1646_10_rib_cplx -> 10 EF-G.GDP + 10 EF-Tu.GDP + 10 RF1_mono_inact + 10 RF3_mono.GDP_inact + 10 Rrf_mono_inact + 10 b1646 [aa] + b1646_mRNA_2 + 10 GDP C10H12N5O11P2 + 30 H+ + 10 lys1_tRNA + 30 Phosphate + 10 rib_70. tl_term_b1646_10_rib2, no gene assigned.
- b1646_mRNA_2 -> b1646_mRNA_1 + b1646_min_slack + b1646_max_slack. b1646_CONV2, no gene assigned.
- 10 RF2_mono + 10 RF3_mono.GDP + 10 Rrf_mono + rib_70_elo2_b1646_10_cplx <-> tl_term_b1646_10_rib_cplx2. tl_term_b1646_10_rib_RF2_1, no gene assigned.
- 10 GTP C10H12N5O14P3 + 20 H2O + tl_term_b1646_10_rib_cplx2 -> 10 EF-G.GDP + 10 EF-Tu.GDP + 10 RF2_mono_inact + 10 RF3_mono.GDP_inact + 10 Rrf_mono_inact + 10 b1646 [aa] + b1646_mRNA_2 + 10 GDP C10H12N5O11P2 + 30 H+ + 10 lys1_tRNA + 30 Phosphate + 10 rib_70. tl_term_b1646_10_rib_RF2_2, no gene assigned.
- RF1_mono + RF3_mono.GDP + Rrf_mono + rib_70_elo2_b1646_1_cplx <-> tl_term_b1646_1_rib_cplx. tl_term_b1646_1_rib1, no gene assigned.
- GTP C10H12N5O14P3 + 2 H2O + tl_term_b1646_1_rib_cplx -> EF-G.GDP + EF-Tu.GDP + RF1_mono_inact + RF3_mono.GDP_inact + Rrf_mono_inact + b1646 [aa] + b1646_mRNA_2 + GDP C10H12N5O11P2 + 3 H+ + lys1_tRNA + 3 Phosphate + rib_70. tl_term_b1646_1_rib2, no gene assigned.
- RF2_mono + RF3_mono.GDP + Rrf_mono + rib_70_elo2_b1646_1_cplx <-> tl_term_b1646_1_rib_cplx2. tl_term_b1646_1_rib_RF2_1, no gene assigned.
- GTP C10H12N5O14P3 + 2 H2O + tl_term_b1646_1_rib_cplx2 -> EF-G.GDP + EF-Tu.GDP + RF2_mono_inact + RF3_mono.GDP_inact + Rrf_mono_inact + b1646 [aa] + b1646_mRNA_2 + GDP C10H12N5O11P2 + 3 H+ + lys1_tRNA + 3 Phosphate + rib_70. tl_term_b1646_1_rib_RF2_2, no gene assigned.
- 5 RF1_mono + 5 RF3_mono.GDP + 5 Rrf_mono + rib_70_elo2_b1646_5_cplx <-> tl_term_b1646_5_rib_cplx. tl_term_b1646_5_rib1, no gene assigned.
- 5 GTP C10H12N5O14P3 + 10 H2O + tl_term_b1646_5_rib_cplx -> 5 EF-G.GDP + 5 EF-Tu.GDP + 5 RF1_mono_inact + 5 RF3_mono.GDP_inact + 5 Rrf_mono_inact + 5 b1646 [aa] + b1646_mRNA_2 + 5 GDP C10H12N5O11P2 + 15 H+ + 5 lys1_tRNA + 15 Phosphate + 5 rib_70. tl_term_b1646_5_rib2, no gene assigned.
- 5 RF2_mono + 5 RF3_mono.GDP + 5 Rrf_mono + rib_70_elo2_b1646_5_cplx <-> tl_term_b1646_5_rib_cplx2. tl_term_b1646_5_rib_RF2_1, no gene assigned.
- 5 GTP C10H12N5O14P3 + 10 H2O + tl_term_b1646_5_rib_cplx2 -> 5 EF-G.GDP + 5 EF-Tu.GDP + 5 RF2_mono_inact + 5 RF3_mono.GDP_inact + 5 Rrf_mono_inact + 5 b1646 [aa] + b1646_mRNA_2 + 5 GDP C10H12N5O11P2 + 15 H+ + 5 lys1_tRNA + 15 Phosphate + 5 rib_70. tl_term_b1646_5_rib_RF2_2, no gene assigned.
- RF1_mono + RF3_mono.GDP + Rrf_mono + rib_70_elo2_b1651_1_cplx <-> tl_term_b1651_1_rib_cplx. tl_term_b1651_1_rib1, no gene assigned.
- GTP C10H12N5O14P3 + 2 H2O + tl_term_b1651_1_rib_cplx -> EF-G.GDP + EF-Tu.GDP + RF1_mono_inact + RF3_mono.GDP_inact + Rrf_mono_inact + asn1_tRNA + b1651 [aa] + b1651_mRNA_2 + GDP C10H12N5O11P2 + 3 H+ + 3 Phosphate + rib_70. tl_term_b1651_1_rib2, no gene assigned.
- b1651_mRNA_2 -> b1651_mRNA_1 + b1651_min_slack + b1651_max_slack. b1651_CONV2, no gene assigned.
- RF2_mono + RF3_mono.GDP + Rrf_mono + rib_70_elo2_b1651_1_cplx <-> tl_term_b1651_1_rib_cplx2. tl_term_b1651_1_rib_RF2_1, no gene assigned.
- GTP C10H12N5O14P3 + 2 H2O + tl_term_b1651_1_rib_cplx2 -> EF-G.GDP + EF-Tu.GDP + RF2_mono_inact + RF3_mono.GDP_inact + Rrf_mono_inact + asn1_tRNA + b1651 [aa] + b1651_mRNA_2 + GDP C10H12N5O11P2 + 3 H+ + 3 Phosphate + rib_70. tl_term_b1651_1_rib_RF2_2, no gene assigned.
- 3 RF1_mono + 3 RF3_mono.GDP + 3 Rrf_mono + rib_70_elo2_b1651_3_cplx <-> tl_term_b1651_3_rib_cplx. tl_term_b1651_3_rib1, no gene assigned.
- 3 GTP C10H12N5O14P3 + 6 H2O + tl_term_b1651_3_rib_cplx -> 3 EF-G.GDP + 3 EF-Tu.GDP + 3 RF1_mono_inact + 3 RF3_mono.GDP_inact + 3 Rrf_mono_inact + 3 asn1_tRNA + 3 b1651 [aa] + b1651_mRNA_2 + 3 GDP C10H12N5O11P2 + 9 H+ + 9 Phosphate + 3 rib_70. tl_term_b1651_3_rib2, no gene assigned.
- 3 RF2_mono + 3 RF3_mono.GDP + 3 Rrf_mono + rib_70_elo2_b1651_3_cplx <-> tl_term_b1651_3_rib_cplx2. tl_term_b1651_3_rib_RF2_1, no gene assigned.
- 3 GTP C10H12N5O14P3 + 6 H2O + tl_term_b1651_3_rib_cplx2 -> 3 EF-G.GDP + 3 EF-Tu.GDP + 3 RF2_mono_inact + 3 RF3_mono.GDP_inact + 3 Rrf_mono_inact + 3 asn1_tRNA + 3 b1651 [aa] + b1651_mRNA_2 + 3 GDP C10H12N5O11P2 + 9 H+ + 9 Phosphate + 3 rib_70. tl_term_b1651_3_rib_RF2_2, no gene assigned.
- 7 RF1_mono + 7 RF3_mono.GDP + 7 Rrf_mono + rib_70_elo2_b1651_7_cplx <-> tl_term_b1651_7_rib_cplx. tl_term_b1651_7_rib1, no gene assigned.
- 7 GTP C10H12N5O14P3 + 14 H2O + tl_term_b1651_7_rib_cplx -> 7 EF-G.GDP + 7 EF-Tu.GDP + 7 RF1_mono_inact + 7 RF3_mono.GDP_inact + 7 Rrf_mono_inact + 7 asn1_tRNA + 7 b1651 [aa] + b1651_mRNA_2 + 7 GDP C10H12N5O11P2 + 21 H+ + 21 Phosphate + 7 rib_70. tl_term_b1651_7_rib2, no gene assigned.
- 7 RF2_mono + 7 RF3_mono.GDP + 7 Rrf_mono + rib_70_elo2_b1651_7_cplx <-> tl_term_b1651_7_rib_cplx2. tl_term_b1651_7_rib_RF2_1, no gene assigned.
- 7 GTP C10H12N5O14P3 + 14 H2O + tl_term_b1651_7_rib_cplx2 -> 7 EF-G.GDP + 7 EF-Tu.GDP + 7 RF2_mono_inact + 7 RF3_mono.GDP_inact + 7 Rrf_mono_inact + 7 asn1_tRNA + 7 b1651 [aa] + b1651_mRNA_2 + 7 GDP C10H12N5O11P2 + 21 H+ + 21 Phosphate + 7 rib_70. tl_term_b1651_7_rib_RF2_2, no gene assigned.
- 12 RF1_mono + 12 RF3_mono.GDP + 12 Rrf_mono + rib_70_elo2_b1652_12_cplx <-> tl_term_b1652_12_rib_cplx. tl_term_b1652_12_rib1, no gene assigned.
- 12 GTP C10H12N5O14P3 + 24 H2O + tl_term_b1652_12_rib_cplx -> 12 EF-G.GDP + 12 EF-Tu.GDP + 12 RF1_mono_inact + 12 RF3_mono.GDP_inact + 12 Rrf_mono_inact + 12 b1652 [aa] + b1652_mRNA_2 + 12 GDP C10H12N5O11P2 + 36 H+ + 36 Phosphate + 12 rib_70 + 12 val1_tRNA. tl_term_b1652_12_rib2, no gene assigned.
- b1652_mRNA_2 -> b1652_mRNA_1 + b1652_min_slack + b1652_max_slack. b1652_CONV2, no gene assigned.
- 12 RF2_mono + 12 RF3_mono.GDP + 12 Rrf_mono + rib_70_elo2_b1652_12_cplx <-> tl_term_b1652_12_rib_cplx2. tl_term_b1652_12_rib_RF2_1, no gene assigned.
- 12 GTP C10H12N5O14P3 + 24 H2O + tl_term_b1652_12_rib_cplx2 -> 12 EF-G.GDP + 12 EF-Tu.GDP + 12 RF2_mono_inact + 12 RF3_mono.GDP_inact + 12 Rrf_mono_inact + 12 b1652 [aa] + b1652_mRNA_2 + 12 GDP C10H12N5O11P2 + 36 H+ + 36 Phosphate + 12 rib_70 + 12 val1_tRNA. tl_term_b1652_12_rib_RF2_2, no gene assigned.
- RF1_mono + RF3_mono.GDP + Rrf_mono + rib_70_elo2_b1652_1_cplx <-> tl_term_b1652_1_rib_cplx. tl_term_b1652_1_rib1, no gene assigned.
- GTP C10H12N5O14P3 + 2 H2O + tl_term_b1652_1_rib_cplx -> EF-G.GDP + EF-Tu.GDP + RF1_mono_inact + RF3_mono.GDP_inact + Rrf_mono_inact + b1652 [aa] + b1652_mRNA_2 + GDP C10H12N5O11P2 + 3 H+ + 3 Phosphate + rib_70 + val1_tRNA. tl_term_b1652_1_rib2, no gene assigned.
- RF2_mono + RF3_mono.GDP + Rrf_mono + rib_70_elo2_b1652_1_cplx <-> tl_term_b1652_1_rib_cplx2. tl_term_b1652_1_rib_RF2_1, no gene assigned.
- GTP C10H12N5O14P3 + 2 H2O + tl_term_b1652_1_rib_cplx2 -> EF-G.GDP + EF-Tu.GDP + RF2_mono_inact + RF3_mono.GDP_inact + Rrf_mono_inact + b1652 [aa] + b1652_mRNA_2 + GDP C10H12N5O11P2 + 3 H+ + 3 Phosphate + rib_70 + val1_tRNA. tl_term_b1652_1_rib_RF2_2, no gene assigned.
- 6 RF1_mono + 6 RF3_mono.GDP + 6 Rrf_mono + rib_70_elo2_b1652_6_cplx <-> tl_term_b1652_6_rib_cplx. tl_term_b1652_6_rib1, no gene assigned.